One subsystem of Tepidimicrobiaceae_MAG_08_testmultiplegenomes (TheMEMOLab/SalmonMicrobialGenomeAtlas_SMGA), a genome-scale metabolic model of an organism or community that the file does not name: 50 reactions and 25 genes.

1. Adenylate Kinase, EC 2.7.4.3
   AMP + ATP <=> 2 ADP  (cytosol)
   Genes: Tepidimicrobiaceae_MAG_08__testmultiplegenomes.RAST.CDS.373

2. adenylate kinase (Inorganic triphosphate), EC 2.7.4.3
   AMP + triphosphate(5-) <=> ADP + Diphosphate  (cytosol)
   Genes: Tepidimicrobiaceae_MAG_08__testmultiplegenomes.RAST.CDS.373

3. Adenylate Cyclase, EC 4.6.1.1
   ATP => 3,5-cyclic AMP(1-) + Diphosphate  (cytosol)
   Genes: Tepidimicrobiaceae_MAG_08__testmultiplegenomes.RAST.CDS.819

4. ADPribose Diphosphatase, EC 3.6.1.13
   ADPribose + H2O => AMP + 2 H+ + alpha-D-Ribose 5-phosphate  (cytosol)
   Genes: Tepidimicrobiaceae_MAG_08__testmultiplegenomes.RAST.CDS.1560

5. Ap4A Hydrolase, Asymmetrically, EC 3.6.1.17, 3.6.1.61
   P(1),P(4)-bis(5-adenosyl) tetraphosphate(4-) + H2O => AMP + ATP + 2 H+  (cytosol)
   Genes: Tepidimicrobiaceae_MAG_08__testmultiplegenomes.RAST.CDS.710

6. 3, 5-Bisphosphate Nucleotidase, EC 3.1.3.7, 3.1.3.97
   H2O + adenosine 3,5-bismonophosphate(4-) => AMP + phosphate  (cytosol)

7. CTP Synthase (NH3), EC 6.3.4.2
   ATP + Ammonium + UTP => ADP + CTP + 2 H+ + phosphate  (cytosol)
   Genes: Tepidimicrobiaceae_MAG_08__testmultiplegenomes.RAST.CDS.1468

8. Nucleoside triphosphate pyrophosphorylase (ctp), EC 3.6.1.65, 3.6.1.8, 3.6.1.9
   CTP + H2O => CMP + H+ + Diphosphate  (cytosol)
   Genes: Tepidimicrobiaceae_MAG_08__testmultiplegenomes.RAST.CDS.496

9. Cytidine hydrolase, EC 3.2.2.3, 3.2.2.8
   Cytidine + H2O => cytosine + D-ribose  (cytosol)
   Genes: Tepidimicrobiaceae_MAG_08__testmultiplegenomes.RAST.CDS.279

10. ATPcytidine 5-Phosphotransferase, EC 2.7.1.213, 2.7.1.48
   ATP + Cytidine => ADP + CMP + H+  (cytosol)
   Genes: Tepidimicrobiaceae_MAG_08__testmultiplegenomes.RAST.CDS.1214

11. cytidine kinase (GTP), EC 2.7.1.213, 2.7.1.48
   Cytidine + GTP => CMP + GDP + H+  (cytosol)
   Genes: Tepidimicrobiaceae_MAG_08__testmultiplegenomes.RAST.CDS.1214

12. ITPcytidine 5-phosphotransferase
   Cytidine + ITP(3-) => CMP + H+ + IDP(3-)  (cytosol)
   Genes: Tepidimicrobiaceae_MAG_08__testmultiplegenomes.RAST.CDS.1214

13. UTPcytidine 5-phosphotransferase
   Cytidine + UTP => CMP + H+ + UDP  (cytosol)
   Genes: Tepidimicrobiaceae_MAG_08__testmultiplegenomes.RAST.CDS.1214

14. Cytidylate Kinase (CMP), EC 2.7.4.14, 2.7.4.25
   ATP + CMP <=> ADP + CDP  (cytosol)
   Genes: Tepidimicrobiaceae_MAG_08__testmultiplegenomes.RAST.CDS.1537

15. Ribonucleoside-Diphosphate Reductase (CDP), EC 1.17.4.1
   CDP + Reduced thioredoxin => dCDP + H2O + Oxidized thioredoxin  (cytosol)

16. Cytidylate Kinase (dCMP), EC 2.7.4.13, 2.7.4.14, 2.7.4.25
   ATP + dCMP <=> ADP + dCDP  (cytosol)
   Genes: Tepidimicrobiaceae_MAG_08__testmultiplegenomes.RAST.CDS.1537

17. Nucleoside-Diphosphate Kinase (ATP:dCDP), EC 2.7.4.6
   ATP + dCDP <=> ADP + dCTP  (cytosol)

18. Deoxyuridine Kinase (ATP:Deoxyuridine), EC 2.7.1.145, 2.7.1.21
   ATP + Deoxyuridine => ADP + dUMP + H+  (cytosol)
   Genes: Tepidimicrobiaceae_MAG_08__testmultiplegenomes.RAST.CDS.992

19. ATP:dUMP Phosphotransferase
   ATP + dUMP <=> ADP + dUDP  (cytosol)
   Genes: Tepidimicrobiaceae_MAG_08__testmultiplegenomes.RAST.CDS.140

20. Deoxyuridine Phosphorylase, EC 2.4.2.1, 2.4.2.2, 2.4.2.3
   Deoxyuridine + phosphate <=> 2-Deoxy-D-ribose 1-phosphate + uracil  (cytosol)
   Genes: (Tepidimicrobiaceae_MAG_08__testmultiplegenomes.RAST.CDS.273 or Tepidimicrobiaceae_MAG_08__testmultiplegenomes.RAST.CDS.763) or Tepidimicrobiaceae_MAG_08__testmultiplegenomes.RAST.CDS.1557

21. Inosine hydrolase, EC 3.2.2.1, 3.2.2.2, 3.2.2.8
   H2O + Inosine => Hypoxanthine + D-ribose  (cytosol)
   Genes: Tepidimicrobiaceae_MAG_08__testmultiplegenomes.RAST.CDS.279

22. hypoxanthine dehydrogenase, EC 1.17.1.4
   H2O + Hypoxanthine + NAD+ => H+ + NADH + Xanthine  (cytosol)
   Genes: Tepidimicrobiaceae_MAG_08__testmultiplegenomes.RAST.CDS.2

23. Purine-Nucleoside Phosphorylase (Xanthosine), EC 2.4.2.-, 2.4.2.1
   phosphate + xanthosine <=> alpha-D-Ribose 1-phosphate + Xanthine  (cytosol)
   Genes: Tepidimicrobiaceae_MAG_08__testmultiplegenomes.RAST.CDS.273 or Tepidimicrobiaceae_MAG_08__testmultiplegenomes.RAST.CDS.763

24. Purine-Nucleoside Phosphorylase (Adenosine), EC 2.4.2.1
   Adenosine + phosphate <=> Adenine + alpha-D-Ribose 1-phosphate  (cytosol)
   Genes: Tepidimicrobiaceae_MAG_08__testmultiplegenomes.RAST.CDS.273 or Tepidimicrobiaceae_MAG_08__testmultiplegenomes.RAST.CDS.763

25. adenine deaminase, EC 3.5.4.2
   Adenine + H2O + H+ => Hypoxanthine + Ammonium  (cytosol)
   Genes: Tepidimicrobiaceae_MAG_08__testmultiplegenomes.RAST.CDS.1429

26. 5-Nucleotidase (dAMP), EC 3.1.3.5, 3.1.3.89
   dAMP(2-) + H2O => 2-deoxyadenosine + phosphate  (cytosol)
   Genes: Tepidimicrobiaceae_MAG_08__testmultiplegenomes.RAST.CDS.681

27. 5-Nucleotidase (AMP), EC 3.1.3.5
   AMP + H2O => Adenosine + phosphate  (cytosol)
   Genes: Tepidimicrobiaceae_MAG_08__testmultiplegenomes.RAST.CDS.681

28. nucleoside-triphosphatase (GTP), EC 3.6.1.15, 3.6.1.5, 3.6.5.1
   GTP + H2O => GDP + H+ + phosphate  (cytosol)
   Genes: Tepidimicrobiaceae_MAG_08__testmultiplegenomes.RAST.CDS.70

29. Nucleoside triphosphate pyrophosphorylase (dgtp), EC 3.6.1.-, 3.6.1.19, 3.6.1.9
   dGTP + H2O => dGMP + H+ + Diphosphate  (cytosol)
   Genes: Tepidimicrobiaceae_MAG_08__testmultiplegenomes.RAST.CDS.496

30. 5-Nucleotidase (dGMP), EC 3.1.3.5, 3.1.3.89
   dGMP + H2O => Deoxyguanosine + phosphate  (cytosol)
   Genes: Tepidimicrobiaceae_MAG_08__testmultiplegenomes.RAST.CDS.681

31. Nucleoside Triphosphate Pyrophosphorylase (dITP), EC 3.6.1.-, 3.6.1.66
   dITP(4-) + H2O => 2-deoxyinosine 5-phosphate(2-) + H+ + Diphosphate  (cytosol)
   Genes: Tepidimicrobiaceae_MAG_08__testmultiplegenomes.RAST.CDS.1980

32. Nucleoside Triphosphate Pyrophosphorylase (XTP), EC 3.6.1.-, 3.6.1.66
   H2O + XTP => H+ + Diphosphate + Xanthosine 5-phosphate  (cytosol)
   Genes: Tepidimicrobiaceae_MAG_08__testmultiplegenomes.RAST.CDS.1980

33. GMP Synthase, EC 6.3.5.2
   ATP + L-glutamine + H2O + Xanthosine 5-phosphate => AMP + L-glutamate + GMP + 2 H+ + Diphosphate  (cytosol)
   Genes: Tepidimicrobiaceae_MAG_08__testmultiplegenomes.RAST.CDS.1288 or Tepidimicrobiaceae_MAG_08__testmultiplegenomes.RAST.CDS.1288

34. guanylate kinase (GMPdATP), EC 2.7.4.8
   dATP + GMP <=> dADP + GDP  (cytosol)

35. ATP:AMP Phosphotransferase Ec:2.7.4.11
   ATP + dAMP(2-) <=> ADP + dADP  (cytosol)
   Genes: Tepidimicrobiaceae_MAG_08__testmultiplegenomes.RAST.CDS.373

36. 5-Nucleotidase (GMP), EC 3.1.3.5
   GMP + H2O => Guanosine + phosphate  (cytosol)
   Genes: Tepidimicrobiaceae_MAG_08__testmultiplegenomes.RAST.CDS.681

37. 5-Nucleotidase (XMP), EC 3.1.3.5
   H2O + Xanthosine 5-phosphate => phosphate + xanthosine  (cytosol)
   Genes: Tepidimicrobiaceae_MAG_08__testmultiplegenomes.RAST.CDS.681

38. Nucleoside triphosphate pyrophosphorylase (atp), EC 3.6.1.8, 3.6.1.9
   ATP + H2O => AMP + H+ + Diphosphate  (cytosol)
   Genes: Tepidimicrobiaceae_MAG_08__testmultiplegenomes.RAST.CDS.496

39. Nucleoside triphosphate pyrophosphorylase (utp), EC 3.6.1.8, 3.6.1.9
   H2O + UTP => H+ + Diphosphate + UMP  (cytosol)
   Genes: Tepidimicrobiaceae_MAG_08__testmultiplegenomes.RAST.CDS.496

40. UMP Kinase, EC 2.7.4.14, 2.7.4.22, 2.7.4.4
   ATP + UMP <=> ADP + UDP  (cytosol)
   Genes: Tepidimicrobiaceae_MAG_08__testmultiplegenomes.RAST.CDS.237

41. Nucleoside Triphosphate Pyrophosphorylase (ITP), EC 3.6.1.-, 3.6.1.8, 3.6.1.9
   H2O + ITP(3-) => H+ + IMP + Diphosphate  (cytosol)
   Genes: Tepidimicrobiaceae_MAG_08__testmultiplegenomes.RAST.CDS.1980

42. IMP Dehydrogenase, EC 1.1.1.205
   H2O + IMP + NAD+ => H+ + NADH + Xanthosine 5-phosphate  (cytosol)
   Genes: Tepidimicrobiaceae_MAG_08__testmultiplegenomes.RAST.CDS.1289

43. guanosine-3,5-bis(diphosphate) 3-diphosphatase, EC 3.1.7.2
   H2O + Guanosine 3,5-bis(diphosphate) => GDP + Diphosphate  (cytosol)
   Genes: Tepidimicrobiaceae_MAG_08__testmultiplegenomes.RAST.CDS.1394 or Tepidimicrobiaceae_MAG_08__testmultiplegenomes.RAST.CDS.1454

44. Ribonucleoside-Diphosphate Reductase (GDP), EC 1.17.4.1
   GDP + Reduced thioredoxin => dGDP + H2O + Oxidized thioredoxin  (cytosol)
   Genes: Tepidimicrobiaceae_MAG_08__testmultiplegenomes.RAST.CDS.1784

45. ribonucleoside-triphosphate reductase (ATP), EC 1.17.4.2
   ATP + Reduced thioredoxin => dATP + H2O + Oxidized thioredoxin  (cytosol)

46. Thymidine Kinase (ATP:Thymidine), EC 2.7.1.145, 2.7.1.21
   ATP + Thymidine => ADP + dTMP + H+  (cytosol)
   Genes: Tepidimicrobiaceae_MAG_08__testmultiplegenomes.RAST.CDS.992

47. DTMP Kinase, EC 2.7.4.12, 2.7.4.13, 2.7.4.9
   ATP + dTMP => ADP + dTDP  (cytosol)
   Genes: Tepidimicrobiaceae_MAG_08__testmultiplegenomes.RAST.CDS.140

48. Nucleoside-Diphosphate Kinase (ATP:dTDP), EC 2.7.4.6
   ATP + dTDP <=> ADP + dTTP  (cytosol)

49. Nucleoside triphosphate pyrophosphorylase (dttp), EC 3.6.1.19, 3.6.1.9
   dTTP + H2O => dTMP + H+ + Diphosphate  (cytosol)
   Genes: Tepidimicrobiaceae_MAG_08__testmultiplegenomes.RAST.CDS.496

50. Uridine hydrolase, EC 3.2.2.3
   H2O + Uridine => D-ribose + uracil  (cytosol)
   Genes: Tepidimicrobiaceae_MAG_08__testmultiplegenomes.RAST.CDS.279

Subsystem: Nucleotide interconversion